Tyrosine metabolism in Achromobacter xylosoxidans
Subsystem of Achromobacter xylosoxidans GCA_040438975.1 (cristalzucsd/Achromobacter_xylosoxidans), a genome-scale metabolic model of Achromobacter xylosoxidans. It holds 4 reactions and 4 genes.
The model file names no subsystems; reactions are grouped by the subsystem or pathway that their identifiers have in BiGG, VMH, KEGG or MetaCyc, so a group may be only a fragment of its pathway.

reaction | equation | compartment | EC | gene rule | PMID
34HPPOR: 4 Hydroxyphenylpyruvateoxygen oxidoreductase | 3-(4-Hydroxyphenyl)pyruvate + O2 → CO2 + Homogentisate | cytoplasm | 1.13.11.27 | G_XCG92012__46__1 | -
HGNTOR: Homogentisateoxygen 1 2 oxidoreductase decyclizing | O2 + Homogentisate → H+ + 4 Maleylacetoacetate | cytoplasm | 1.13.11.5 | G_XCG90447__46__1 or G_XCG90447__46__1 | -
MACACI: Maleylacetoacetate isomerase | 4 Maleylacetoacetate → 4 Fumarylacetoacetate | cytoplasm | 5.2.1.2 | G_XCG92716__46__1 | -
FUMAC: Fumarylacetoacetase | H2O + 4 Fumarylacetoacetate → H+ + Acetoacetate + Fumarate | cytoplasm | 3.7.1.2 | G_XCG90448__46__1 | -

Genes: G_XCG92012__46__1, G_XCG92716__46__1, G_XCG90447__46__1, G_XCG90448__46__1